# Cardiolipin Biosynthesis CL(18:1(9Z)/22:6(4Z,7Z,10Z,13Z,16Z,19Z)/18:4(6Z,9Z,12Z,15Z)/18:0) (PW299467)

Organism: Mus musculus
Category: Metabolic
Propagated by homology from PW218014

## Reactions among these elements
1. Dihydroxyacetone phosphate + NADH => Glycerol 3-phosphate + NAD; catalyst: Glycerol-3-phosphate dehydrogenase [NAD(+)], cytoplasmic (Gpd1)
2. Oleoyl-CoA + Glycerol 3-phosphate => Coenzyme A + LysoPA(18:1(9Z)/0:0); catalyst: Glycerol-3-phosphate acyltransferase (Gpam), glycerol-3-phosphate acyltransferase
3. LysoPA(18:1(9Z)/0:0) + Docosahexaenoyl-CoA => PA(18:1(9Z)/22:6(4Z,7Z,10Z,13Z,16Z,19Z)) + Coenzyme A; catalyst: 1-Acyl-sn-glycerol-3-phosphate acyltransferase epsilon (Agpat5)
4. Cytidine triphosphate + PA(18:1(9Z)/22:6(4Z,7Z,10Z,13Z,16Z,19Z)) => Pyrophosphate + CDP-DG(18:1(9Z)/22:6(4Z,7Z,10Z,13Z,16Z,19Z)); catalyst: Phosphatidate cytidylyltransferase 2 (Cds2)
5. CDP-DG(18:1(9Z)/22:6(4Z,7Z,10Z,13Z,16Z,19Z)) + Glycerol 3-phosphate => PGP(18:1(9Z)/22:6(4Z,7Z,10Z,13Z,16Z,19Z)) + Cytidine monophosphate; catalyst: CDP-diacylglycerol--glycerol-3-phosphate 3-phosphatidyltransferase, mitochondrial (Pgs1)

## Proteins
Glycerol-3-phosphate dehydrogenase [NAD(+)], cytoplasmic (Gpd1, P13707); Glycerol-3-phosphate dehydrogenase [NAD(+)], cytoplasmic (Gpd1, Q5DTS5); 1-Acyl-sn-glycerol-3-phosphate acyltransferase epsilon (Agpat5, Q9D1E8); 1-acyl-sn-glycerol-3-phosphate acyltransferase epsilon (Agpat5, Q8CGN6); Phosphatidate cytidylyltransferase 2 (Cds2, Q99L43); Phosphatidate cytidylyltransferase 2 (Cds2, Q6NSU1); CDP-diacylglycerol--glycerol-3-phosphate 3-phosphatidyltransferase, mitochondrial (Pgs1, Q8BHF7); CDP-diacylglycerol--glycerol-3-phosphate 3-phosphatidyltransferase, mitochondrial (Pgs1, Q8R4R7); Phosphatidylglycerophosphatase and protein-tyrosine phosphatase 1 (Ptpmt1, Q66GT5); Phosphatidylglycerophosphatase and protein-tyrosine phosphatase 1 (Ptpmt1, Q9D622); Glycerol-3-phosphate acyltransferase; Cardiolipin synthase

## Genes in the diagram
Gpam, Crls1

## Metabolites
CDP-DG(18:1(9Z)/22:6(4Z,7Z,10Z,13Z,16Z,19Z)); Coenzyme A; Cytidine monophosphate; Cytidine triphosphate; Dihydroxyacetone phosphate; Docosahexaenoyl-CoA; Glycerol 3-phosphate; Hydrogen Ion; LysoPA(18:1(9Z)/0:0); NAD; NADH; Oleoyl-CoA; PA(18:1(9Z)/22:6(4Z,7Z,10Z,13Z,16Z,19Z)); PG(16:0/16:0); PGP(18:1(9Z)/22:6(4Z,7Z,10Z,13Z,16Z,19Z)); Phosphate; Pyrophosphate; Water

## Summary
Cardiolipin (CL) is an important component of the inner mitochondrial membrane where it constitutes about 20% of the total lipid composition. It is essential for the optimal function of numerous enzymes that are involved in mitochondrial energy metabolism (Wikipedia). Cardiolipin biosynthesis occurs mainly in the mitochondria, but there also exists an alternative synthesis route for CDP-diacylglycerol that takes place in the endoplasmic reticulum. This second route may supplement this pathway. All membrane-localized enzymes are coloured dark green in the image. First, dihydroxyacetone phosphate (or glycerone phosphate) from glycolysis is used by the cytosolic enzyme glycerol-3-phosphate dehydrogenase [NAD(+)] to synthesize sn-glycerol 3-phosphate. Second, the mitochondrial outer membrane enzyme glycerol-3-phosphate acyltransferase esterifies an acyl-group to the sn-1 position of sn-glycerol 3-phosphate to form 1-acyl-sn-glycerol 3-phosphate (lysophosphatidic acid or LPA). Third, the enzyme 1-acyl-sn-glycerol-3-phosphate acyltransferase converts LPA into phosphatidic acid (PA or 1,2-diacyl-sn-glycerol 3-phosphate) by esterifying an acyl-group to the sn-2 position of the glycerol backbone. PA is then transferred to the inner mitochondrial membrane to continue cardiolipin synthesis. Fourth, magnesium-dependent phosphatidate cytidylyltransferase catalyzes the conversion of PA into CDP-diacylglycerol. Fifth, CDP-diacylglycerol--glycerol-3-phosphate 3-phosphatidyltransferase synthesizes phosphatidylglycerophosphate (PGP). Sixth, phosphatidylglycerophosphatase and protein-tyrosine phosphatase dephosphorylates PGP to form phosphatidylglycerol (PG). Last, cardiolipin synthase catalyzes the synthesis of cardiolipin by transferring a phosphatidyl group from a second CDP-diacylglycerol to PG. It requires a divalent metal cation cofactor.